blankName (saracardoso/Metabolic_Models): Leukotriene metabolism (part 2 of 2)
Organism: Homo sapiens
169 reactions and 205 genes.

85. MAR01159, EC 6.2.1.3
   5-oxo-12(R)-hydroxy-eicosa-(8E,10E,14Z)-trienoyl-CoA + AMP + PPi => 6,7-dihydro-5-oxo-LTB4 + ATP + CoA  (endoplasmic reticulum)
   Genes: ACSL4 or ACSBG1 or ACSL3 or ACSBG2 or SLC27A2 or ACSL1 or ACSL6 or ACSL5 or MEIKIN
   Evidence: PMID 9784915 Closed in the default model.

86. MAR01160, EC 6.2.1.3
   5-oxo-12(R)-hydroxy-eicosa-(8E,10E,14Z)-trienoyl-CoA + AMP + PPi => 6,7-dihydro-5-oxo-LTB4 + ATP + CoA  (peroxisome)
   Genes: ACSL4 or ACSBG1 or ACSL3 or ACSBG2 or SLC27A2 or ACSL1 or ACSL6 or ACSL5 or MEIKIN
   Evidence: PMID 9784915 Closed in the default model.

87. MAR01161, EC 1.3.3.6
   5-oxo-12(R)-hydroxy-eicosa-(8E,10E,14Z)-trienoyl-CoA + O2 => 5-oxo-12(R)-hydroxy-eicosa-(2E,8E,10E,14Z)-tetraenoyl-CoA + H2O2  (mitochondria)
   Genes: ACOX3 or ACOX1
   Evidence: PMID 7649996

88. MAR01163, EC 4.2.1.17
   5-oxo-12(R)-hydroxy-eicosa-(2E,8E,10E,14Z)-tetraenoyl-CoA + H2O => 3(S),12(R)-dihydroxy-5-oxo-eicosa-(8E,10E,14Z)-trienoyl-CoA  (mitochondria)
   Genes: HADHA and EHHADH and ECHS1
   Evidence: PMID 7649996

89. MAR01165, EC 1.1.1.35, 1.1.1.211
   3(S),12(R)-dihydroxy-5-oxo-eicosa-(8E,10E,14Z)-trienoyl-CoA + NAD+ => 3,5-dioxo-12(R)-hydroxy-eicosa-(8E,10E,14Z)-trienoyl-CoA + H+ + NADH  (mitochondria)
   Genes: HSD17B10 and HADHA and HADH
   Evidence: PMID 7649996

90. MAR01167, EC 2.3.1.16, 1.1.1.211
   3,5-dioxo-12(R)-hydroxy-eicosa-(8E,10E,14Z)-trienoyl-CoA + CoA => 3-oxo-10(R)-hydroxy-octadeca-(6E,8E,12Z)-trienoyl-CoA + acetyl-CoA  (mitochondria)
   Genes: HADHA and HADHB and ACAA2
   Evidence: PMID 7649996

91. MAR01170, EC 3.1.2.2
   3-oxo-10(R)-hydroxy-octadeca-(6E,8E,12Z)-trienoyl-CoA + H2O => 3-oxo-10(R)-hydroxy-octadeca-(6E,8E,12Z)-trienoate + CoA + H+  (mitochondria)
   Genes: ACOT7 or ACOT2 or BAAT or ACOT4 or ACOT1 or ACOT6
   Evidence: PMID 11673457

92. MAR01162, EC 1.3.3.6
   5-oxo-12(R)-hydroxy-eicosa-(8E,10E,14Z)-trienoyl-CoA + O2 => 5-oxo-12(R)-hydroxy-eicosa-(2E,8E,10E,14Z)-tetraenoyl-CoA + H2O2  (peroxisome)
   Genes: ACOX3 or ACOX1
   Evidence: PMID 7649996

93. MAR01164, EC 4.2.1.17
   5-oxo-12(R)-hydroxy-eicosa-(2E,8E,10E,14Z)-tetraenoyl-CoA + H2O => 3(S),12(R)-dihydroxy-5-oxo-eicosa-(8E,10E,14Z)-trienoyl-CoA  (peroxisome)
   Genes: HADHA and EHHADH and ECI1 and ECI2
   Evidence: PMID 7649996

94. MAR01166, EC 1.1.1.35, 1.1.1.211
   3(S),12(R)-dihydroxy-5-oxo-eicosa-(8E,10E,14Z)-trienoyl-CoA + NAD+ => 3,5-dioxo-12(R)-hydroxy-eicosa-(8E,10E,14Z)-trienoyl-CoA + H+ + NADH  (peroxisome)
   Genes: ACAA1 and EHHADH and HSD17B4
   Evidence: PMID 7649996

95. MAR01168, EC 2.3.1.16
   3,5-dioxo-12(R)-hydroxy-eicosa-(8E,10E,14Z)-trienoyl-CoA + CoA => 3-oxo-10(R)-hydroxy-octadeca-(6E,8E,12Z)-trienoyl-CoA + acetyl-CoA  (peroxisome)
   Genes: ACAA1 and MYO5B
   Evidence: PMID 7649996

96. MAR01171, EC 3.1.2.2
   3-oxo-10(R)-hydroxy-octadeca-(6E,8E,12Z)-trienoyl-CoA + H2O => 3-oxo-10(R)-hydroxy-octadeca-(6E,8E,12Z)-trienoate + CoA + H+  (peroxisome)
   Genes: ACOT7 or ACOT2 or BAAT or ACOT4 or ACOT1 or ACOT6
   Evidence: PMID 11673457

97. MAR01186
   5-oxo-(6E)-12-epi-LTB4 <=> 5-oxo-12-HETE  (cytosol)
   Evidence: PMID 1326548, 7929234

98. MAR01190, EC 1.1.1.184
   5-oxo-(6E)-12-epi-LTB4 + H+ + NADPH <=> 6-trans-12-epi-LTB4 + NADP+  (cytosol)
   Genes: DHRS4 or CBR1 or CBR3
   Evidence: PMID 9694844

99. MAR01191, EC 1.1.1.184
   5-oxo-(6E)-12-epi-LTB4 + H+ + NADPH <=> 6-trans-12-epi-LTB4 + NADP+  (mitochondria)
   Genes: DHRS4 or CBR1 or CBR3
   Evidence: PMID 9694844

100. MAR01192, EC 1.1.1.184
   5-oxo-(6E)-12-epi-LTB4 + H+ + NADPH <=> 6-trans-12-epi-LTB4 + NADP+  (peroxisome)
   Genes: DHRS4 or CBR1 or CBR3
   Evidence: PMID 9694844

101. MAR01193, EC 1.14.14.1
   5-oxo-(6E)-12-epi-LTB4 + H+ + NADPH <=> 6,7-dihydro-5-oxo-12-epi-LTB4 + NADP+  (cytosol)
   Genes: CYP3A43 or CYP2D6 or CYP3A5 or CYP2C18 or CYP2E1 or CYP2J2 or CYP19A1 or CYP1B1 or CYP2C9 or CYP2C8 or CYP1A1 or CYP1A2 or CYP4B1 or CYP2U1 or CYP3A4 or CYP3A7 or CYP2C19 or CYP2S1 or CYP4F11 or CYP4Z1 or CYP4F12 or CYP4X1 or CYP4F8 or CYP2B6 or CYP2F1 or CYP2A13 or CYP2A7 or CYP2A6 or CYP3A7-CYP3A51P
   Evidence: PMID 9694844

102. MAR01197
   6,7-dihydro-12-epi-LTB4 + NADP+ <=> 6,7-dihydro-5-oxo-12-epi-LTB4 + H+ + NADPH  (cytosol)

103. MAR01200, EC 6.2.1.3
   5-oxo-12(S)-hydroxy-eicosa-(8E,10E,14Z)-trienoyl-CoA + AMP + PPi <=> 6,7-dihydro-5-oxo-12-epi-LTB4 + ATP + CoA  (cytosol)
   Genes: ACSL4 or ACSBG1 or ACSL3 or ACSBG2 or SLC27A2 or ACSL1 or ACSL6 or ACSL5 or MEIKIN
   Evidence: PMID 9784915

104. MAR01194, EC 1.14.14.1
   5-oxo-(6E)-12-epi-LTB4 + H+ + NADPH <=> 6,7-dihydro-5-oxo-12-epi-LTB4 + NADP+  (mitochondria)
   Genes: CYP3A43 or CYP2D6 or CYP3A5 or CYP2C18 or CYP2E1 or CYP2J2 or CYP19A1 or CYP1B1 or CYP2C9 or CYP2C8 or CYP1A1 or CYP1A2 or CYP4B1 or CYP2U1 or CYP3A4 or CYP3A7 or CYP2C19 or CYP2S1 or CYP4F11 or CYP4Z1 or CYP4F12 or CYP4X1 or CYP4F8 or CYP2B6 or CYP2F1 or CYP2A13 or CYP2A7 or CYP2A6 or CYP3A7-CYP3A51P
   Evidence: PMID 9694844

105. MAR01198
   6,7-dihydro-12-epi-LTB4 + NADP+ <=> 6,7-dihydro-5-oxo-12-epi-LTB4 + H+ + NADPH  (mitochondria)

106. MAR01201, EC 6.2.1.3
   5-oxo-12(S)-hydroxy-eicosa-(8E,10E,14Z)-trienoyl-CoA + AMP + PPi <=> 6,7-dihydro-5-oxo-12-epi-LTB4 + ATP + CoA  (mitochondria)
   Genes: ACSL4 or ACSBG1 or ACSL3 or ACSBG2 or SLC27A2 or ACSL1 or ACSL6 or ACSL5 or MEIKIN
   Evidence: PMID 9784915

107. MAR01195, EC 1.14.14.1
   5-oxo-(6E)-12-epi-LTB4 + H+ + NADPH <=> 6,7-dihydro-5-oxo-12-epi-LTB4 + NADP+  (endoplasmic reticulum)
   Genes: CYP3A43 or CYP2D6 or CYP3A5 or CYP2C18 or CYP2E1 or CYP2J2 or CYP19A1 or CYP1B1 or CYP2C9 or CYP2C8 or CYP1A1 or CYP1A2 or CYP4B1 or CYP2U1 or CYP3A4 or CYP3A7 or CYP2C19 or CYP2S1 or CYP4F11 or CYP4Z1 or CYP4F12 or CYP4X1 or CYP4F8 or CYP2B6 or CYP2F1 or CYP2A13 or CYP2A7 or CYP2A6 or CYP3A7-CYP3A51P
   Evidence: PMID 9694844

108. MAR01202, EC 6.2.1.3
   5-oxo-12(S)-hydroxy-eicosa-(8E,10E,14Z)-trienoyl-CoA + AMP + PPi <=> 6,7-dihydro-5-oxo-12-epi-LTB4 + ATP + CoA  (endoplasmic reticulum)
   Genes: ACSL4 or ACSBG1 or ACSL3 or ACSBG2 or SLC27A2 or ACSL1 or ACSL6 or ACSL5 or MEIKIN
   Evidence: PMID 9784915

109. MAR01196, EC 1.14.14.1
   5-oxo-(6E)-12-epi-LTB4 + H+ + NADPH <=> 6,7-dihydro-5-oxo-12-epi-LTB4 + NADP+  (peroxisome)
   Genes: CYP3A43 or CYP2D6 or CYP3A5 or CYP2C18 or CYP2E1 or CYP2J2 or CYP19A1 or CYP1B1 or CYP2C9 or CYP2C8 or CYP1A1 or CYP1A2 or CYP4B1 or CYP2U1 or CYP3A4 or CYP3A7 or CYP2C19 or CYP2S1 or CYP4F11 or CYP4Z1 or CYP4F12 or CYP4X1 or CYP4F8 or CYP2B6 or CYP2F1 or CYP2A13 or CYP2A7 or CYP2A6 or CYP3A7-CYP3A51P
   Evidence: PMID 9694844

110. MAR01199
   6,7-dihydro-12-epi-LTB4 + NADP+ <=> 6,7-dihydro-5-oxo-12-epi-LTB4 + H+ + NADPH  (peroxisome)

111. MAR01203, EC 6.2.1.3
   5-oxo-12(S)-hydroxy-eicosa-(8E,10E,14Z)-trienoyl-CoA + AMP + PPi <=> 6,7-dihydro-5-oxo-12-epi-LTB4 + ATP + CoA  (peroxisome)
   Genes: ACSL4 or ACSBG1 or ACSL3 or ACSBG2 or SLC27A2 or ACSL1 or ACSL6 or ACSL5 or MEIKIN
   Evidence: PMID 9784915

112. MAR01204, EC 1.3.3.6
   5-oxo-12(S)-hydroxy-eicosa-(8E,10E,14Z)-trienoyl-CoA + O2 => 5-oxo-12(S)-hydroxy-eicosa-(2E,8E,10E,14Z)-tetraenoyl-CoA + H2O2  (mitochondria)
   Genes: ACOX3 or ACOX1
   Evidence: PMID 7649996

113. MAR01206, EC 4.2.1.17
   5-oxo-12(S)-hydroxy-eicosa-(2E,8E,10E,14Z)-tetraenoyl-CoA + H2O => 3(S),12(S)-dihydroxy-5-oxo-eicosa-(8E,10E,14Z)-trienoyl-CoA  (mitochondria)
   Genes: HADHA and EHHADH and ECHS1
   Evidence: PMID 7649996

114. MAR01208, EC 1.1.1.35, 1.1.1.211
   3(S),12(S)-dihydroxy-5-oxo-eicosa-(8E,10E,14Z)-trienoyl-CoA + NAD+ => 3,5-dioxo-12(S)-hydroxy-eicosa-(8E,10E,14Z)-trienoyl-CoA + H+ + NADH  (mitochondria)
   Genes: HSD17B10 and HADHA and HADH
   Evidence: PMID 7649996

115. MAR01210, EC 2.3.1.16, 1.1.1.211
   3,5-dioxo-12(S)-hydroxy-eicosa-(8E,10E,14Z)-trienoyl-CoA + CoA => 3-oxo-10(S)-hydroxy-octadeca-(6E,8E,12Z)-trienoyl-CoA + acetyl-CoA  (mitochondria)
   Genes: HADHA and HADHB and ACAA2
   Evidence: PMID 7649996

116. MAR01212, EC 3.1.2.2
   3-oxo-10(S)-hydroxy-octadeca-(6E,8E,12Z)-trienoyl-CoA + H2O => 3-oxo-10(S)-hydroxy-octadeca-(6E,8E,12Z)-trienoate + CoA + H+  (mitochondria)
   Genes: ACOT7 or ACOT2 or BAAT or ACOT4 or ACOT1 or ACOT6
   Evidence: PMID 11673457

117. MAR01205, EC 1.3.3.6
   5-oxo-12(S)-hydroxy-eicosa-(8E,10E,14Z)-trienoyl-CoA + O2 => 5-oxo-12(S)-hydroxy-eicosa-(2E,8E,10E,14Z)-tetraenoyl-CoA + H2O2  (peroxisome)
   Genes: ACOX3 or ACOX1
   Evidence: PMID 7649996

118. MAR01207, EC 4.2.1.17
   5-oxo-12(S)-hydroxy-eicosa-(2E,8E,10E,14Z)-tetraenoyl-CoA + H2O => 3(S),12(S)-dihydroxy-5-oxo-eicosa-(8E,10E,14Z)-trienoyl-CoA  (peroxisome)
   Genes: HADHA and EHHADH and ECI1 and ECI2
   Evidence: PMID 7649996

119. MAR01209, EC 1.1.1.35, 1.1.1.211
   3(S),12(S)-dihydroxy-5-oxo-eicosa-(8E,10E,14Z)-trienoyl-CoA + NAD+ => 3,5-dioxo-12(S)-hydroxy-eicosa-(8E,10E,14Z)-trienoyl-CoA + H+ + NADH  (peroxisome)
   Genes: ACAA1 and EHHADH and HSD17B4
   Evidence: PMID 7649996

120. MAR01211, EC 2.3.1.16
   3,5-dioxo-12(S)-hydroxy-eicosa-(8E,10E,14Z)-trienoyl-CoA + CoA => 3-oxo-10(S)-hydroxy-octadeca-(6E,8E,12Z)-trienoyl-CoA + acetyl-CoA  (peroxisome)
   Genes: ACAA1 and MYO5B
   Evidence: PMID 7649996

121. MAR01213, EC 3.1.2.2
   3-oxo-10(S)-hydroxy-octadeca-(6E,8E,12Z)-trienoyl-CoA + H2O => 3-oxo-10(S)-hydroxy-octadeca-(6E,8E,12Z)-trienoate + CoA + H+  (peroxisome)
   Genes: ACOT7 or ACOT2 or BAAT or ACOT4 or ACOT1 or ACOT6
   Evidence: PMID 11673457

122. MAR01245, EC 1.1.1.184
   20-COOH-10,11-dihydro-LTB4 + NADP+ => 20-COOH-LTB4 + H+ + NADPH  (mitochondria)
   Genes: DHRS4 or CBR1 or CBR3
   Evidence: PMID 9862787, 8847485

123. MAR01247
   20-COOH-LTB4 + CoA + FAD + H2O + NAD+ => 18-COOH-LTB4 + acetyl-CoA + FADH2 + H+ + NADH  (mitochondria)

124. MAR01249, EC 6.2.1.3
   20-COOH-LTB4 + ATP + CoA <=> 20-CoA-20-oxo-LTB4 + AMP + PPi  (mitochondria)
   Genes: ACSL4 or ACSBG1 or ACSL3 or ACSBG2 or SLC27A2 or ACSL1 or ACSL6 or ACSL5 or MEIKIN
   Evidence: PMID 9784915

125. MAR01253, EC 1.3.3.6
   20-CoA-20-oxo-LTB4 + O2 => (18E)-20-oxo-20-CoA-LTB4 + H2O2  (mitochondria)
   Genes: ACOX3 or ACOX1
   Evidence: PMID 12054595

126. MAR01255, EC 4.2.1.17
   (18E)-20-oxo-20-CoA-LTB4 + H2O => 20-CoA-20-oxo-18r-hydroxy-LTB4  (mitochondria)
   Genes: HADHA and EHHADH and ECHS1
   Evidence: PMID 12054595

127. MAR01257, EC 1.1.1.35, 1.1.1.211
   20-CoA-20-oxo-18r-hydroxy-LTB4 + NAD+ => 18,20-dioxo-20-CoA-LTB4 + H+ + NADH  (mitochondria)
   Genes: HSD17B10 and HADHA and HADH
   Evidence: PMID 12054595

128. MAR01259, EC 2.3.1.16, 1.1.1.211
   18,20-dioxo-20-CoA-LTB4 + CoA => 18-CoA-18-oxo-dinor-LTB4 + acetyl-CoA  (mitochondria)
   Genes: HADHA and HADHB and ACAA2
   Evidence: PMID 12054595

129. MAR01261, EC 3.1.2.2
   18-CoA-18-oxo-dinor-LTB4 + H2O => CoA + H+ + omega-carboxy-trinor-LTB4  (mitochondria)
   Genes: ACOT7 or ACOT2 or BAAT or ACOT4 or ACOT1 or ACOT6
   Evidence: PMID 11673457

130. MAR01246, EC 1.1.1.184
   20-COOH-10,11-dihydro-LTB4 + NADP+ => 20-COOH-LTB4 + H+ + NADPH  (peroxisome)
   Genes: DHRS4 or CBR1 or CBR3
   Evidence: PMID 9862787, 8847485

131. MAR01251, EC 6.2.1.3
   20-COOH-LTB4 + ATP + CoA <=> 20-CoA-20-oxo-LTB4 + AMP + PPi  (peroxisome)
   Genes: ACSL4 or ACSBG1 or ACSL3 or ACSBG2 or SLC27A2 or ACSL1 or ACSL6 or ACSL5 or MEIKIN
   Evidence: PMID 9784915

132. MAR01254, EC 1.3.3.6
   20-CoA-20-oxo-LTB4 + O2 => (18E)-20-oxo-20-CoA-LTB4 + H2O2  (peroxisome)
   Genes: ACOX3 or ACOX1
   Evidence: PMID 12054595

133. MAR01256, EC 4.2.1.17
   (18E)-20-oxo-20-CoA-LTB4 + H2O => 20-CoA-20-oxo-18r-hydroxy-LTB4  (peroxisome)
   Genes: HADHA and EHHADH and ECI1 and ECI2
   Evidence: PMID 12054595

134. MAR01258, EC 1.1.1.35, 1.1.1.211
   20-CoA-20-oxo-18r-hydroxy-LTB4 + NAD+ => 18,20-dioxo-20-CoA-LTB4 + H+ + NADH  (peroxisome)
   Genes: ACAA1 and EHHADH and HSD17B4
   Evidence: PMID 12054595

135. MAR01260, EC 2.3.1.16
   18,20-dioxo-20-CoA-LTB4 + CoA => 18-CoA-18-oxo-dinor-LTB4 + acetyl-CoA  (peroxisome)
   Genes: ACAA1 and MYO5B
   Evidence: PMID 12054595

136. MAR01262, EC 3.1.2.2
   18-CoA-18-oxo-dinor-LTB4 + H2O => CoA + H+ + omega-carboxy-trinor-LTB4  (peroxisome)
   Genes: ACOT7 or ACOT2 or BAAT or ACOT4 or ACOT1 or ACOT6
   Evidence: PMID 11673457

137. MAR01250, EC 6.2.1.3
   20-COOH-LTB4 + ATP + CoA => 20-CoA-20-oxo-LTB4 + AMP + PPi  (endoplasmic reticulum)
   Genes: ACSL4 or ACSBG1 or ACSL3 or ACSBG2 or SLC27A2 or ACSL1 or ACSL6 or ACSL5 or MEIKIN
   Evidence: PMID 9784915 Closed in the default model.

138. MAR01265, EC 6.2.1.3
   10,11-dihydro-LTB4-CoA + AMP + PPi => 10,11-dihydro-LTB4 + ATP + CoA  (endoplasmic reticulum)
   Genes: ACSL4 or ACSBG1 or ACSL3 or ACSBG2 or SLC27A2 or ACSL1 or ACSL6 or ACSL5 or MEIKIN
   Evidence: PMID 9784915 Closed in the default model.

139. MAR01235, EC 1.14.13.30
   10,11-dihydro-LTB4 + H+ + NADPH + O2 => 20-OH-10,11-dihydro-LTB4 + H2O + NADP+  (endoplasmic reticulum)
   Genes: CYP4F11 or CYP4F22 or CYP4F2 or CYP4F8 or CYP4F3
   Evidence: PMID 9862787, 8244977 Closed in the default model.

140. MAR01237, EC 1.14.13.30
   20-OH-10,11-dihydro-LTB4 + H+ + NADPH + O2 => 10,11-dihydro-20-dihydroxy-LTB4 + H2O + NADP+  (endoplasmic reticulum)
   Genes: CYP4F11 or CYP4F22 or CYP4F2 or CYP4F8 or CYP4F3
   Evidence: PMID 9862787, 8244977

141. MAR01239, EC 1.14.13.30
   10,11-dihydro-20-dihydroxy-LTB4 + H+ + NADPH + O2 => 10,11-dihydro-20-trihydroxy-LTB4 + H2O + NADP+  (endoplasmic reticulum)
   Genes: CYP4F11 or CYP4F22 or CYP4F2 or CYP4F8 or CYP4F3
   Evidence: PMID 9862787, 8244977

142. MAR01270, EC 1.3.3.6
   10,11-dihydro-LTB4-CoA + O2 => 5(S),12(R)-dihydroxy-eicosa-2,8-trans-6,14-cis-tetraenoyl-CoA + H2O2  (mitochondria)
   Genes: ACOX3 or ACOX1
   Evidence: PMID 11368003, 9862787

143. MAR01272, EC 4.2.1.17
   5(S),12(R)-dihydroxy-eicosa-2,8-trans-6,14-cis-tetraenoyl-CoA + H2O => 3(S),5(S),12(R)-trihydroxy-eicosa-8-trans-6,14-cis-trienoyl-CoA  (mitochondria)
   Genes: HADHA and EHHADH and ECHS1
   Evidence: PMID 11368003, 9862787

144. MAR01274, EC 1.1.1.35, 1.1.1.211
   3(S),5(S),12(R)-trihydroxy-eicosa-8-trans-6,14-cis-trienoyl-CoA + NAD+ => 3-oxo-5(S),12(R)-dihydroxy-eicosa-8-trans-6,14-cis-trienoyl-CoA + H+ + NADH  (mitochondria)
   Genes: HSD17B10 and HADHA and HADH
   Evidence: PMID 11368003, 9862787

145. MAR01276, EC 2.3.1.16, 1.1.1.211
   3-oxo-5(S),12(R)-dihydroxy-eicosa-8-trans-6,14-cis-trienoyl-CoA + CoA => 3(S),10(R)-OH-octadeca-6-trans-4,12-cis-trienoyl-CoA + acetyl-CoA  (mitochondria)
   Genes: HADHA and HADHB and ACAA2
   Evidence: PMID 9862787, 11368003

146. MAR01278, EC 3.1.2.2
   3(S),10(R)-OH-octadeca-6-trans-4,12-cis-trienoyl-CoA + H2O => 3(S),10(R)-OH-octadeca-6-trans-4,12-cis-trienoate + CoA + H+  (mitochondria)
   Genes: ACOT7 or ACOT2 or BAAT or ACOT4 or ACOT1 or ACOT6
   Evidence: PMID 11673457

147. MAR01271, EC 1.3.3.6
   10,11-dihydro-LTB4-CoA + O2 => 5(S),12(R)-dihydroxy-eicosa-2,8-trans-6,14-cis-tetraenoyl-CoA + H2O2  (peroxisome)
   Genes: ACOX3 or ACOX1
   Evidence: PMID 11368003, 9862787

148. MAR01273, EC 4.2.1.17
   5(S),12(R)-dihydroxy-eicosa-2,8-trans-6,14-cis-tetraenoyl-CoA + H2O => 3(S),5(S),12(R)-trihydroxy-eicosa-8-trans-6,14-cis-trienoyl-CoA  (peroxisome)
   Genes: HADHA and EHHADH and ECI1 and ECI2
   Evidence: PMID 11368003, 9862787

149. MAR01275, EC 1.1.1.35, 1.1.1.211
   3(S),5(S),12(R)-trihydroxy-eicosa-8-trans-6,14-cis-trienoyl-CoA + NAD+ => 3-oxo-5(S),12(R)-dihydroxy-eicosa-8-trans-6,14-cis-trienoyl-CoA + H+ + NADH  (peroxisome)
   Genes: ACAA1 and EHHADH and HSD17B4
   Evidence: PMID 11368003, 9862787

150. MAR01277, EC 2.3.1.16
   3-oxo-5(S),12(R)-dihydroxy-eicosa-8-trans-6,14-cis-trienoyl-CoA + CoA => 3(S),10(R)-OH-octadeca-6-trans-4,12-cis-trienoyl-CoA + acetyl-CoA  (peroxisome)
   Genes: ACAA1 and MYO5B
   Evidence: PMID 9862787, 11368003

151. MAR01279, EC 3.1.2.2
   3(S),10(R)-OH-octadeca-6-trans-4,12-cis-trienoyl-CoA + H2O => 3(S),10(R)-OH-octadeca-6-trans-4,12-cis-trienoate + CoA + H+  (peroxisome)
   Genes: ACOT7 or ACOT2 or BAAT or ACOT4 or ACOT1 or ACOT6
   Evidence: PMID 11673457

152. MAR01285
   10,11-dihydro-12-epi-LTB4 => 10,11-dihydro-LTB4  (cytosol)
   Evidence: PMID 9862787, 8244977 Closed in the default model.

153. MAR01287, EC 1.14.13.34
   H+ + leukotriene E4 + NADPH + O2 => 20-hydroxy-LTE4 + H2O + NADP+  (peroxisome)
   Evidence: PMID 12054595

154. MAR01288, EC 1.1.1.1
   20-hydroxy-LTE4 + NAD+ => 20-oxo-LTE4 + H+ + NADH  (peroxisome)
   Genes: ADHFE1 or ADH6 or ADH1A or ADH7 or ADH1B or ADH5 or ADH4 or ADH1C
   Evidence: PMID 12054595

155. MAR01289, EC 1.2.1.3
   20-oxo-LTE4 + H2O + NAD+ => 20-COOH-LTE4 + 2 H+ + NADH  (peroxisome)
   Genes: ALDH3A2 or ALDH2 or ALDH1B1 or ALDH9A1 or ALDH7A1
   Evidence: PMID 12054595

156. MAR01290, EC 6.2.1.3
   20-COOH-LTE4-CoA + AMP + PPi <=> 20-COOH-LTE4 + ATP + CoA  (peroxisome)
   Genes: ACSL4 or ACSBG1 or ACSL3 or ACSBG2 or SLC27A2 or ACSL1 or ACSL6 or ACSL5 or MEIKIN
   Evidence: PMID 9784915

157. MAR01291, EC 1.3.3.6
   20-COOH-LTE4-CoA + O2 => (18E)-20-oxo-20-CoA-LTE4 + H2O2  (peroxisome)
   Genes: ACOX3 or ACOX1
   Evidence: PMID 12054595

158. MAR01292, EC 4.2.1.17
   (18E)-20-oxo-20-CoA-LTE4 + H2O => 18(R)-hydroxy-20-oxo-20-CoA-LTE4  (peroxisome)
   Genes: HADHA and EHHADH and ECI1 and ECI2
   Evidence: PMID 12054595

159. MAR01293, EC 1.1.1.35, 1.1.1.211
   18(R)-hydroxy-20-oxo-20-CoA-LTE4 + NAD+ => 20-COOH-18-oxo-LTE4-CoA + H+ + NADH  (peroxisome)
   Genes: ACAA1 and EHHADH and HSD17B4
   Evidence: PMID 12054595, 12054595

160. MAR01294, EC 2.3.1.16
   20-COOH-18-oxo-LTE4-CoA + CoA => acetyl-CoA + omega-COOH-dinor-LTE4-CoA  (peroxisome)
   Genes: ACAA1 and MYO5B
   Evidence: PMID 12054595

161. MAR01295, EC 3.1.2.2
   18-COOH-LTE4 + CoA + H+ <=> H2O + omega-COOH-dinor-LTE4-CoA  (peroxisome)
   Genes: ACOT7 or ACOT2 or BAAT or ACOT4 or ACOT1 or ACOT6
   Evidence: PMID 11673457

162. MAR01296, EC 1.3.3.6
   O2 + omega-COOH-dinor-LTE4-CoA => 18-COOH-(16E)-dinor-LTE5-CoA + H2O2  (peroxisome)
   Genes: ACAA1 or ACOX3 or ACOX1 or ACOX2
   Evidence: PMID 12054595

163. MAR01297, EC 1.3.1.34
   18-COOH-(15E)-dinor-LTE4-CoA + NADP+ <=> 18-COOH-(16E)-dinor-LTE5-CoA + H+ + NADPH  (peroxisome)
   Genes: DECR1 or DECR2
   Evidence: PMID 12054595

164. MAR01298, EC 5.3.3.8
   16e-18-oxo-18-CoA-dinor-LTE4 <=> 18-COOH-(15E)-dinor-LTE4-CoA  (peroxisome)
   Genes: HADHA and EHHADH and ECI1 and ECI2
   Evidence: PMID 12054595

165. MAR01299, EC 4.2.1.17
   16e-18-oxo-18-CoA-dinor-LTE4 + H2O => 16(S)-hydroxy-18-oxo-18-CoA-LTE4  (peroxisome)
   Genes: HADHA and EHHADH and ECI1 and ECI2
   Evidence: PMID 12054595

166. MAR01300, EC 1.1.1.35, 1.1.1.211
   16(S)-hydroxy-18-oxo-18-CoA-LTE4 + NAD+ => 16,18-oxo-18-CoA-dinor-LTE4 + H+ + NADH  (peroxisome)
   Genes: ACAA1 and EHHADH and HSD17B4
   Evidence: PMID 12054595, 12054595

167. MAR01301, EC 2.3.1.16
   16e-18-oxo-18-CoA-dinor-LTE4 + CoA + H2O => acetyl-CoA + 5 H+ + omega-COOH-tetranor-LTE3-CoA  (peroxisome)
   Genes: ACAA1 and MYO5B

168. MAR01303, EC 1.3.3.6
   3 H+ + O2 + omega-COOH-tetranor-LTE3-CoA => (13E)-tetranor-16-oxo-16-CoA-LTE4 + H2O2  (peroxisome)
   Genes: ACOX3 or ACOX1

169. MAR01304, EC 3.1.2.2
   (13E)-tetranor-16-oxo-16-CoA-LTE4 + H2O => (13E)-tetranor-16-carboxy-LTE4 + CoA + H+  (peroxisome)
   Genes: ACOT7 or ACOT2 or BAAT or ACOT4 or ACOT1 or ACOT6
   Evidence: PMID 11673457